Model Exported from COBRA Toolbox (emilpaulitz/PCM): Cysteine and methionine metabolism
Organism: an organism or community that the file does not name
48 reactions and 16 genes.

reaction | equation | compartment | EC | gene rule | PMID
ATP:L-aspartate 4-phosphotransferase | Adenosine 5-triphosphate + Aspartate + 69.2518 prot_G00327 → Adenosine 5-diphosphate + Aspartyl-4-phosphate | chloroplast | 2.7.2.4 | ATAre_1_1G37640 | -
L-Aspartate-4-semialdehyde:NADP+ oxidoreductase (phosphorylating) (reversible) | NADPH + H+, proton + Aspartyl-4-phosphate + 0.448197 prot_standard → NADP+ + Orthophosphate + Aspartate 4-semialdehyde | chloroplast | 1.2.1.11 | - | -
L-Homoserine:NAD+ oxidoreductase (reversible) | NADH + H+, proton + Aspartate 4-semialdehyde + 0.156011 prot_G00327 → Homoserine + NAD+ | chloroplast | 1.1.1.3 | ATAre_1_1G37640 | -
H-Ser kinase | Adenosine 5-triphosphate + Homoserine + 0.216857 prot_G00551 → Adenosine 5-diphosphate + H+, proton + O-Phosphohomoserine | chloroplast | 2.7.1.39 | ATAre_1_2G16980 | -
L-Cysteine:2-oxoglutarate aminotransferase | alpha-Ketoglutarate, 2-Oxoglutarate + H+, proton + Cysteine + 0.0205439 prot_G00609 → Glutamate + Mercaptopyruvate | chloroplast | 2.6.1.1 | ATAre_1_2G21560 | -
L-Cysteine:2-oxoglutarate aminotransferase (reversible) | Glutamate + Mercaptopyruvate + 0.0205439 prot_G00609 → alpha-Ketoglutarate, 2-Oxoglutarate + H+, proton + Cysteine | chloroplast | 2.6.1.1 | ATAre_1_2G21560 | -
L-Cysteine:2-oxoglutarate aminotransferase | alpha-Ketoglutarate, 2-Oxoglutarate + H+, proton + Cysteine + 0.0206064 prot_G01147 → Glutamate + Mercaptopyruvate | chloroplast | 2.6.1.1 | ATAre_1_4G38550 | -
L-Cysteine:2-oxoglutarate aminotransferase (reversible) | Glutamate + Mercaptopyruvate + 0.0206064 prot_G01147 → alpha-Ketoglutarate, 2-Oxoglutarate + H+, proton + Cysteine | chloroplast | 2.6.1.1 | ATAre_1_4G38550 | -
3-Phosphoserine:2-oxoglutarate aminotransferase | alpha-Ketoglutarate, 2-Oxoglutarate + O-Phosphoserine + 0.746535 prot_G00563 → Glutamate + 3-Phosphohydroxypyruvate | chloroplast | 2.6.1.52 | ATAre_1_2G17300 | -
3-Phosphoserine:2-oxoglutarate aminotransferase (reversible) | Glutamate + 3-Phosphohydroxypyruvate + 0.746535 prot_G00563 → alpha-Ketoglutarate, 2-Oxoglutarate + O-Phosphoserine | chloroplast | 2.6.1.52 | ATAre_1_2G17300 | -
3-Phosphoserine:2-oxoglutarate aminotransferase | alpha-Ketoglutarate, 2-Oxoglutarate + O-Phosphoserine + 0.757722 prot_G01184 → Glutamate + 3-Phosphohydroxypyruvate | chloroplast | 2.6.1.52 | ATAre_1_4G42260 | -
3-Phosphoserine:2-oxoglutarate aminotransferase (reversible) | Glutamate + 3-Phosphohydroxypyruvate + 0.757722 prot_G01184 → alpha-Ketoglutarate, 2-Oxoglutarate + O-Phosphoserine | chloroplast | 2.6.1.52 | ATAre_1_4G42260 | -
O-phospho-L-serine:hydrogen-sulfide 2-amino-2-carboxyethyltransferase | H+, proton + O-Phosphoserine + Hydrosulfide + 0.0581953 prot_G00608 → Orthophosphate + Cysteine | chloroplast | 2.5.1.47 | ATAre_1_2G41930 | -
CTH synthase | Cysteine + O-Phosphohomoserine + 0.114183 prot_G00942 → Orthophosphate + Cystathionine | chloroplast | 2.5.1.48 | ATAre_1_3G10130 | -
L-serine hydro-lyase (adding homocysteine; L-cystathionine-forming) (reversible) | H2O, water + Cystathionine + 0.448197 prot_standard → Homocysteine + Serine | chloroplast | 4.2.1.22 | - | -
L-serine hydro-lyase (adding homocysteine; L-cystathionine-forming) | Homocysteine + Serine + 0.448197 prot_standard → H2O, water + Cystathionine | chloroplast | 4.2.1.22 | - | -
ATP:L-methionine S-adenosyltransferase | H2O, water + Adenosine 5-triphosphate + L-Methionine + 0.448197 prot_standard → Orthophosphate + Diphosphate, Pyrophosphate + S-Adenosylmethionine | chloroplast | 2.5.1.6 | - | -
S-adenosyl-L-homocysteine hydrolase | H2O, water + Adenosylhomocysteine + 0.448197 prot_standard → Adenosine + Homocysteine | chloroplast | 3.13.2.1 | - | -
5-Methyltetrahydropteroyltri-L-glutamate:L-homocysteine S-methyltransferase | 5-Methyltetrahydropteroyltri-L-glutamate + Homocysteine + 35.1426 prot_G01438 → L-Methionine + Tetrahydropteroyltri-L-glutamate | chloroplast | 2.1.1.14 | ATAre_1_5G28290 | -
O-succinyl-L-homoserine succinate-lyase (deaminating; 2-oxobutanoate-forming) | H2O, water + O-Succinyl-L-homoserine + 0.448197 prot_standard → Succinate + 2-Oxobutanoate + Ammonia | chloroplast | 2.5.1.48 | - | -
O-succinyl-L-homoserine succinate-lyase (adding cysteine) (reversible) | Succinate + Cystathionine + 0.448197 prot_standard → Cysteine + O-Succinyl-L-homoserine | chloroplast | 2.5.1.48 | - | -
cysteine racemase | Cysteine + 0.448197 prot_standard → D-Cysteine | chloroplast | 5.1.1.10 | - | -
D-cysteine sulfide-lyase (deaminating; pyruvate-forming) | H2O, water + D-Cysteine + 0.448197 prot_standard → Pyruvate + H+, proton + Hydrosulfide + Ammonia | chloroplast | 4.4.1.15 | - | -
O4-succinyl-L-homoserine:hydrogen sulfide S-(3-amino-3-carboxypropyl)transferase; | H+, proton + O-Succinyl-L-homoserine + Hydrosulfide + 0.448197 prot_standard → Succinate + Homocysteine | chloroplast | 2.5.1.48 | - | -
3-Phospho-D-glycerate:NAD+ 2-oxidoreductase (reversible) | NADH + H+, proton + 3-Phosphohydroxypyruvate + 0.00622726 prot_G00193 → 3-Phosphoglycerate + NAD+ | chloroplast | 1.1.1.95 | ATAre_1_1G26390 | -
3-Phospho-D-glycerate:NAD+ 2-oxidoreductase | 3-Phosphoglycerate + NAD+ + 0.103971 prot_G00193 → NADH + H+, proton + 3-Phosphohydroxypyruvate | chloroplast | 1.1.1.95 | ATAre_1_1G26390 | -
3-Phospho-D-glycerate:NAD+ 2-oxidoreductase (reversible) | NADH + H+, proton + 3-Phosphohydroxypyruvate + 0.00581177 prot_G00813 → 3-Phosphoglycerate + NAD+ | chloroplast | 1.1.1.95 | ATAre_1_3G28540 | -
3-Phospho-D-glycerate:NAD+ 2-oxidoreductase | 3-Phosphoglycerate + NAD+ + 0.0970338 prot_G00813 → NADH + H+, proton + 3-Phosphohydroxypyruvate | chloroplast | 1.1.1.95 | ATAre_1_3G28540 | -
3-Phospho-D-glycerate:NAD+ 2-oxidoreductase (reversible) | NADH + H+, proton + 3-Phosphohydroxypyruvate + 0.00591697 prot_G00997 → 3-Phosphoglycerate + NAD+ | chloroplast | 1.1.1.95 | ATAre_1_4G40880 | -
3-Phospho-D-glycerate:NAD+ 2-oxidoreductase | 3-Phosphoglycerate + NAD+ + 0.0987901 prot_G00997 → NADH + H+, proton + 3-Phosphohydroxypyruvate | chloroplast | 1.1.1.95 | ATAre_1_4G40880 | -
L-Homoserine:NAD+ oxidoreductase (reversible) | NADH + H+, proton + Aspartate 4-semialdehyde + 0.157302 prot_G00995 → Homoserine + NAD+ | chloroplast | 1.1.1.3 | ATAre_1_4G26820 | -
L-Homoserine:NAD+ oxidoreductase | Homoserine + NAD+ + 0.156011 prot_G00327 → NADH + H+, proton + Aspartate 4-semialdehyde | chloroplast | 1.1.1.3 | ATAre_1_1G37640 | -
L-homoserine:NADP+ oxidoreductase (reversible) | NADPH + H+, proton + Aspartate 4-semialdehyde + 0.156011 prot_G00327 → NADP+ + Homoserine | chloroplast | 1.1.1.3 | ATAre_1_1G37640 | -
L-Homoserine:NAD+ oxidoreductase | Homoserine + NAD+ + 0.157302 prot_G00995 → NADH + H+, proton + Aspartate 4-semialdehyde | chloroplast | 1.1.1.3 | ATAre_1_4G26820 | -
L-homoserine:NADP+ oxidoreductase (reversible) | NADPH + H+, proton + Aspartate 4-semialdehyde + 0.157302 prot_G00995 → NADP+ + Homoserine | chloroplast | 1.1.1.3 | ATAre_1_4G26820 | -
L-homoserine:NADP+ oxidoreductase | NADP+ + Homoserine + 0.156011 prot_G00327 → NADPH + H+, proton + Aspartate 4-semialdehyde | chloroplast | 1.1.1.3 | ATAre_1_1G37640 | -
succinyl-CoA:L-homoserine O-succinyltransferase | H+, proton + Succinyl-CoA + Homoserine + 0.448197 prot_standard → O-Succinyl-L-homoserine + CoA | chloroplast | 2.3.1.46 | - | -
succinyl-CoA:L-homoserine O-succinyltransferase (reversible) | O-Succinyl-L-homoserine + CoA + 0.448197 prot_standard → H+, proton + Succinyl-CoA + Homoserine | chloroplast | 2.3.1.46 | - | -
L-homoserine:NADP+ oxidoreductase | NADP+ + Homoserine + 0.157302 prot_G00995 → NADPH + H+, proton + Aspartate 4-semialdehyde | chloroplast | 1.1.1.3 | ATAre_1_4G26820 | -
L-Aspartate-4-semialdehyde:NADP+ oxidoreductase (phosphorylating) | NADP+ + Orthophosphate + Aspartate 4-semialdehyde + 0.448197 prot_standard → NADPH + H+, proton + Aspartyl-4-phosphate | chloroplast | 1.2.1.11 | - | -
O-succinyl-L-homoserine succinate-lyase (adding cysteine) | Cysteine + O-Succinyl-L-homoserine + 0.448197 prot_standard → Succinate + Cystathionine | chloroplast | 2.5.1.48 | - | -
O3-acetyl-L-serine:hydrogen-sulfide 2-amino-2-carboxyethyltransferase; | O-Acetyl-L-serine + Hydrosulfide + 0.0413889 prot_G00608 → Acetate + Cysteine | chloroplast | 2.5.1.47 | ATAre_1_2G41930 | -
L-serine hydro-lyase | Serine + 0.448197 prot_standard → H2O, water + Dehydroalanine | chloroplast | 4.3.1.17 | - | -
3-mercaptopyruvate:sulfide sulfurtransferase | Thioredoxin + Mercaptopyruvate + 0.448197 prot_standard → Pyruvate + 2 H+, proton + Thioredoxin disulfide + Hydrosulfide | chloroplast | 2.8.1.2 | - | -
ATP:L-aspartate 4-phosphotransferase | Adenosine 5-triphosphate + Aspartate + 42.631 prot_G00802 → Adenosine 5-diphosphate + Aspartyl-4-phosphate | chloroplast | 2.7.2.4 | ATAre_1_3G11060 | -
ATP:L-aspartate 4-phosphotransferase | Adenosine 5-triphosphate + Aspartate + 69.8248 prot_G00995 → Adenosine 5-diphosphate + Aspartyl-4-phosphate | chloroplast | 2.7.2.4 | ATAre_1_4G26820 | -
ATP:L-aspartate 4-phosphotransferase | Adenosine 5-triphosphate + Aspartate + 43.3825 prot_G01560 → Adenosine 5-diphosphate + Aspartyl-4-phosphate | chloroplast | 2.7.2.4 | ATAre_1_5G21040 | -
O-acetyl-L-serine:thiosulfate 2-amino-2-carboxyethyltransferase | Thiosulfate + O-Acetyl-L-serine + 1.8657 prot_O22682 → Acetate + H+, proton + S-Sulfo-L-cysteine | chloroplast | 2.5.1.144 | At3g03630 | -

Genes: ATAre_1_3G10130, ATAre_1_2G16980, ATAre_1_1G37640, ATAre_1_3G11060, ATAre_1_4G26820, ATAre_1_5G21040, ATAre_1_2G21560, ATAre_1_4G38550, ATAre_1_2G41930, ATAre_1_1G26390, ATAre_1_3G28540, ATAre_1_4G40880, At3g03630, ATAre_1_2G17300, ATAre_1_4G42260, ATAre_1_5G28290